One subsystem of AGORA2 Escherichia coli BL21DE3, a genome-scale metabolic model of Escherichia coli BL21DE3, version 2.01: 13 reactions and 13 genes.

- N6-(1,2-Dicarboxyethyl)-AMP ⇌ AMP + Fumarate in the cytosol. adenylsuccinate lyase (EC 4.3.2.2), encoded by (WP_000423729.1 or B21_RS06010) or (WP_000423729.1 or B21_RS06010).
- (S)-2-[5-Amino-1-(5-phospho-D-ribosyl)imidazole-4-carboxamido]succinate ⇌ 5-Amino-1-(5-Phospho-D-ribosyl)imidazole-4-carboxamide + Fumarate in the cytosol. adenylosuccinate lyase (EC 4.3.2.2), encoded by (B21_RS06010 or WP_000423729.1) or (B21_RS06010 or WP_000423729.1).
- 10-Formyltetrahydrofolate + 5-Amino-1-(5-Phospho-D-ribosyl)imidazole-4-carboxamide ⇌ 5-Formamido-1-(5-phospho-D-ribosyl)imidazole-4-carboxamide + 5,6,7,8-Tetrahydrofolate in the cytosol. Phosphoribosylaminoimidazolecarboxamide Formyltransferase (EC 2.1.2.3), encoded by 469008.4.4185_12.peg.
- H2O + IMP ⇌ 5-Formamido-1-(5-phospho-D-ribosyl)imidazole-4-carboxamide in the cytosol. IMP Cyclohydrolase (EC 2.1.2.3, 3.5.4.10), encoded by 469008.4.4185_12.peg.
- L-glutamine + H2O + 5-Phospho-alpha-D-ribose 1-diphosphate → L-glutamate + Diphosphate + 5-Phospho-beta-D-ribosylamine in the cytosol. Glutamine Phosphoribosyldiphosphate Amidotransferase (EC 2.4.2.14), encoded by 469008.4.1386.peg.
- ATP + Glycine + 5-Phospho-beta-D-ribosylamine → ADP + N1-(5-Phospho-D-ribosyl)glycinamide + H+ + phosphate in the cytosol. phosphoribosylglycinamide synthetase (EC 6.3.4.13), encoded by 469008.4.4186.peg.
- 10-Formyltetrahydrofolate + N1-(5-Phospho-D-ribosyl)glycinamide → N2-Formyl-N1-(5-phospho-D-ribosyl)glycinamide + H+ + 5,6,7,8-Tetrahydrofolate in the cytosol. phosphoribosylglycinamide formyltransferase, irreversible (EC 2.1.2.2), encoded by 469008.4.1218_3.peg or 469008.4.1845_4.peg.
- ATP + N2-Formyl-N1-(5-phospho-D-ribosyl)glycinamide + L-glutamine + H2O → ADP + 2-(Formamido)-N1-(5-phospho-D-ribosyl)acetamidine + L-glutamate + H+ + phosphate in the cytosol. Phosphoribosylformylglycinamidine Synthase (EC 6.3.5.3), encoded by 469008.4.1154_5_6.peg or 469008.4.1154_5_6.peg.
- ATP + 2-(Formamido)-N1-(5-phospho-D-ribosyl)acetamidine → ADP + 5-amino-1-(5-phospho-D-ribosyl)imidazole + 2 H+ + phosphate in the cytosol. phosphoribosylaminoimidazole synthase (EC 6.3.3.1), encoded by 469008.4.1219_8.peg.
- 5-amino-1-(5-phospho-D-ribosyl)imidazole + ATP + Bicarbonate → 5-amino-1-(5-phospho-D-ribosyl)imidazole-4-carboxylate + ADP + H+ + phosphate in the cytosol. Phosphoribosylaminoimidazole carboxylase (EC 4.1.1.21), encoded by 469008.4.3241_9.peg.
- 5-amino-1-(5-phospho-D-ribosyl)imidazole-4-carboxylate + L-aspartate + ATP → (S)-2-[5-Amino-1-(5-phospho-D-ribosyl)imidazole-4-carboxamido]succinate + ADP + H+ + phosphate in the cytosol. phosphoribosylaminoimidazolesuccinocarboxamide synthase (EC 6.3.2.6), encoded by 469008.4.1246_10.peg.
- ATP + Formate + N1-(5-Phospho-D-ribosyl)glycinamide → ADP + N2-Formyl-N1-(5-phospho-D-ribosyl)glycinamide + H+ + phosphate in the cytosol. GAR transformylase-T (EC 2.1.2.-), encoded by B21_RS09575.
- ATP + Inosine → ADP + H+ + IMP in the cytosol. Insosine Kinase (EC 2.7.1.73), encoded by B21_RS02240.

Subsystem: Purine synthesis